Glutathione Metabolism (SMP0440804)

Organism: Weissella confusa LBAE C39-2
Category: Metabolite Pathway / Metabolic
Propagated by homology from SMP0000853

Description:
The biosynthesis of glutathione starts with the introduction of L-glutamic acid through either a glutamate:sodium symporter, glutamate / aspartate : H+ symporter GltP or a glutamate / aspartate ABC transporter. Once in the cytoplasm, L-glutamice acid reacts with L-cysteine through an ATP glutamate-cysteine ligase resulting in gamma-glutamylcysteine. This compound reacts which Glycine through an ATP driven glutathione synthetase thus catabolizing Glutathione. This compound is metabolized through a spontaneous reaction with an oxidized glutaredoxin resulting in a reduced glutaredoxin and an oxidized glutathione. This compound is reduced by a NADPH glutathione reductase resulting in a glutathione. Glutathione can then be degraded into various different glutathione containing compounds by reacting with a napthalene or Bromobenzene-2,3-oxide through a glutathione S-transferase.